One subsystem of Gut microbiome atlas model msp_0897, a genome-scale metabolic model of Candidatus Gastranaerophilales sp3 (metagenomic species pangenome msp_0897): 13 reactions.
The model file names no subsystems; reactions are grouped by the subsystem or pathway that their identifiers have in BiGG, VMH, KEGG or MetaCyc, so a group may be only a fragment of its pathway.

- H2O + GTP -> Formamidopyrimidine nucleoside triphosphate in the cytosol. GTP 7,8-8,9-dihydrolase (EC 3.5.4.16), no gene assigned.
- H2O + Formamidopyrimidine nucleoside triphosphate <-> Formate + H+ + 2,5-Diaminopyrimidine nucleoside triphosphate in the cytosol. Formamidopyrimidine nucleoside triphosphate 7,8-8,9-dihydrolase (EC 3.5.4.16), no gene assigned.
- 2,5-Diaminopyrimidine nucleoside triphosphate <-> 2,5-Diamino-6-(5'-triphosphoryl-3',4'-trihydroxy-2'-oxopentyl)- amino-4-oxopyrimidine in the cytosol. GTP 7,8-8,9-dihydrolase (EC 3.5.4.16, 6.-.-.-), no gene assigned.
- 2,5-Diamino-6-(5'-triphosphoryl-3',4'-trihydroxy-2'-oxopentyl)- amino-4-oxopyrimidine -> H2O + 7,8-Dihydroneopterin 3'-triphosphate in the cytosol. 2-Amino-4-hydroxy-6-(erythro-1,2,3-trihydroxypropyl) (EC 3.5.4.16), no gene assigned.
- 7,8-Dihydroneopterin 3'-triphosphate <-> H+ + Triphosphate + 6-Pyruvoyltetrahydropterin in the cytosol. 2-Amino-4-hydroxy-6-(erythro-1,2,3-trihydroxypropyl) (EC 4.2.3.12), no gene assigned.
- 3 H2O + 7,8-Dihydroneopterin 3'-triphosphate -> 3 Phosphate + 3 H+ + Dihydroneopterin in the cytosol. 2-Amino-4-hydroxy-6-(erythro-1,2,3-trihydroxypropyl) (EC 3.1.3.1), no gene assigned.
- L-Glutamine + Chorismate -> L-Glutamate + ADC in the cytosol. chorismate:L-glutamine aminotransferase (EC 2.6.1.85), no gene assigned.
- ATP + L-Glutamate + Tetrahydrofolate -> ADP + Phosphate + H+ + THF-L-glutamate in the cytosol. Tetrahydrofolate:L-glutamate gamma-ligase (ADP-forming) (EC 6.3.2.17), no gene assigned.
- ATP + L-Glutamate + Dihydropteroate -> ADP + Phosphate + H+ + Dihydrofolate in the cytosol. 7,8-dihydropteroate:L-glutamate ligase (ADP-forming) (EC 6.3.2.12, 6.3.2.17), no gene assigned.
- ADC -> Pyruvate + H+ + ABEE in the cytosol. 4-amino-4-deoxychorismate pyruvate-lyase (EC 4.1.3.38), no gene assigned.
- ABEE + 6-hydroxymethyl dihydropterin -> H2O + Dihydropteroate in the cytosol. 2-Amino-4-hydroxy-6-hydroxymethyl-7,8-dihydropteridine:4- (EC 2.5.1.15), no gene assigned.
- ABEE + 2-Amino-4-hydroxy-6-hydroxymethyl-7-8-dihydropteridinediphosphate -> PPi + Dihydropteroate in the cytosol. 2-Amino-4-hydroxy-6-hydroxymethyl-7,8-dihydropteridine- (EC 2.5.1.15), no gene assigned.
- ATP + 6-hydroxymethyl dihydropterin -> AMP + 2-Amino-4-hydroxy-6-hydroxymethyl-7-8-dihydropteridinediphosphate in the cytosol. ATP:2-amino-4-hydroxy-6-hydroxymethyl-7,8-dihydropteridine (EC 2.7.6.3), no gene assigned.

Subsystem: Folate biosynthesis